Pyrimidine metabolism in an organism or community that the file does not name
Subsystem of Model Exported from COBRA Toolbox (davinsaviro/21soilGEMs), a genome-scale metabolic model of an organism or community that the file does not name. It holds 49 reactions and 35 genes.

- ATP + 2'-Deoxy-5-hydroxymethylcytidine-5'-diphosphate → ADP + 2'-Deoxy-5-hydroxymethylcytidine-5'-triphosphate in the cytoplasm. ATP:2'-deoxy-5-hydroxymethylcytidine-5'-diphosphate phosphotransferase, encoded by Cau_ji_chr_2179. Included by getKEGGModelForOrganism (using HMMs)
- ATP + UDP ⇌ ADP + UTP in the cytoplasm. ATP:UDP phosphotransferase, encoded by Cau_ji_chr_2179. Included by getKEGGModelForOrganism (using HMMs)
- ATP + Ammonia + UTP ⇌ ADP + Orthophosphate + CTP in the cytoplasm. UTP:ammonia ligase (ADP-forming), encoded by Cau_ji_chr_2414. Included by getKEGGModelForOrganism (using HMMs)
- H2O + CTP ⇌ Diphosphate + CMP in the cytoplasm. CTP diphosphohydrolase (diphosphate-forming);, encoded by Cau_ji_chr_2251. Included by getKEGGModelForOrganism (using HMMs)
- ATP + CDP ⇌ ADP + CTP in the cytoplasm. ATP:CDP phosphotransferase, encoded by Cau_ji_chr_2179. Included by getKEGGModelForOrganism (using HMMs)
- H2O + ATP + L-Glutamine + UTP ⇌ ADP + Orthophosphate + L-Glutamate + CTP in the cytoplasm. UTP:L-glutamine amido-ligase (ADP-forming), encoded by Cau_ji_chr_2414. Included by getKEGGModelForOrganism (using HMMs)
- H2O + 2 ATP + L-Glutamine + HCO3- ⇌ 2 ADP + Orthophosphate + L-Glutamate + Carbamoyl phosphate in the cytoplasm. HCO3-:L-glutamine amido-ligase (ADP-forming, carbamate-phosphorylating), encoded by Cau_ji_chr_0548 or Cau_ji_chr_3438. Included by getKEGGModelForOrganism (using HMMs)
- L-Aspartate + Carbamoyl phosphate ⇌ Orthophosphate + N-Carbamoyl-L-aspartate in the cytoplasm. carbamoyl-phosphate:L-aspartate carbamoyltransferase, encoded by Cau_ji_chr_3004. Included by getKEGGModelForOrganism (using HMMs)
- H2O + (S)-Dihydroorotate ⇌ N-Carbamoyl-L-aspartate in the cytoplasm. (S)-dihydroorotate amidohydrolase, encoded by Cau_ji_chr_0468 or Cau_ji_chr_3005. Included by getKEGGModelForOrganism (using HMMs)
- H2O + UTP ⇌ Diphosphate + UMP in the cytoplasm. Uridine triphosphate pyrophosphohydrolase, encoded by Cau_ji_chr_2251. Included by getKEGGModelForOrganism (using HMMs)
- ATP + UMP ⇌ ADP + UDP in the cytoplasm. ATP:UMP phosphotransferase, encoded by Cau_ji_chr_4153 or Cau_ji_chr_1727 or Cau_ji_chr_2445. Included by getKEGGModelForOrganism (using HMMs)
- H2O + UDP-glucose ⇌ D-Glucose 1-phosphate + UMP in the cytoplasm. UDP-glucose glucophosphohydrolase, encoded by Cau_ji_chr_2251. Included by getKEGGModelForOrganism (using HMMs)
- H2O + UMP ⇌ Orthophosphate + Uridine in the cytoplasm. uridine 5'-monophosphate phosphohydrolase, encoded by Cau_ji_chr_1760. Included by getKEGGModelForOrganism (using HMMs)
- H2O + Uridine ⇌ Uracil + D-Ribose in the cytoplasm. Uridine ribohydrolase, encoded by Cau_ji_chr_1024. Included by getKEGGModelForOrganism (using HMMs)
- Diphosphate + UMP ⇌ Uracil + 5-Phospho-alpha-D-ribose 1-diphosphate in the cytoplasm. UMP:diphosphate phospho-alpha-D-ribosyltransferase, encoded by Cau_ji_chr_1610. Included by getKEGGModelForOrganism (using HMMs)
- NAD+ + 5,6-Dihydrouracil ⇌ NADH + H+ + Uracil in the cytoplasm. 5,6-dihydrouracil:NAD+ oxidoreductase, encoded by Cau_ji_chr_4508. Included by getKEGGModelForOrganism (using HMMs)
- Oxygen + Uracil + Reduced FMN ⇌ FMN + (Z)-3-Ureidoacrylate peracid in the cytoplasm. uracil,FMNH2:oxygen oxidoreductase (uracil hydroxylating, ring-opening), encoded by Cau_ji_chr_2763 or Cau_ji_chr_3399. Included by getKEGGModelForOrganism (using HMMs)
- H2O + (Z)-3-Ureidoacrylate peracid ⇌ Carbamate + (Z)-3-Peroxyaminoacrylate in the cytoplasm. (Z)-3-ureidoacrylate-peracid amidohydrolase, encoded by Cau_ji_chr_3396. Included by getKEGGModelForOrganism (using HMMs)
- H2O + Ureidoacrylate ⇌ Carbamate + Aminoacrylate in the cytoplasm. ureidoacrylate amidohydrolase, encoded by Cau_ji_chr_3396. Included by getKEGGModelForOrganism (using HMMs)
- (Z)-3-Peroxyaminoacrylate ⇌ Aminoacrylate in the cytoplasm. R09982, encoded by Cau_ji_chr_3397. Included by getKEGGModelForOrganism (using HMMs)
- H2O + Aminoacrylate ⇌ Ammonia + 3-Oxopropanoate in the cytoplasm. R09983, encoded by Cau_ji_chr_3398. Included by getKEGGModelForOrganism (using HMMs)
- NADP+ + 3-Hydroxypropanoate ⇌ NADPH + H+ + 3-Oxopropanoate in the cytoplasm. 3-hydroxypropionate:NADP+ oxidoreductase, encoded by Cau_ji_pla_0077 or Cau_ji_chr_4419 or Cau_ji_chr_4241. Included by getKEGGModelForOrganism (using HMMs)
- Diphosphate + Orotidine 5'-phosphate ⇌ 5-Phospho-alpha-D-ribose 1-diphosphate + Orotate in the cytoplasm. Orotidine-5'-phosphate:diphosphate phospho-alpha-D-ribosyl-transferase, encoded by Cau_ji_chr_2819. Included by getKEGGModelForOrganism (using HMMs)
- (S)-Dihydroorotate + Quinone ⇌ Orotate + Hydroquinone (C15603) in the cytoplasm. (S)-dihydroorotate:quinone oxidoreductase, encoded by Cau_ji_chr_4022. Included by getKEGGModelForOrganism (using HMMs)
- H2O + Cytidine ⇌ D-Ribose + Cytosine in the cytoplasm. Cytidine ribohydrolase, encoded by Cau_ji_chr_1024. Included by getKEGGModelForOrganism (using HMMs)
- Orotidine 5'-phosphate ⇌ CO2 + UMP in the cytoplasm. orotidine-5'-phosphate carboxy-lyase (UMP-forming), encoded by Cau_ji_chr_0035. Included by getKEGGModelForOrganism (using HMMs)
- H2O + CMP ⇌ Orthophosphate + Cytidine in the cytoplasm. cytidine-5'-monophosphate phosphohydrolase, encoded by Cau_ji_chr_1760. Included by getKEGGModelForOrganism (using HMMs)
- ATP + CMP ⇌ ADP + CDP in the cytoplasm. ATP:CMP phosphotransferase, encoded by Cau_ji_chr_4153 or Cau_ji_chr_1727. Included by getKEGGModelForOrganism (using HMMs)
- H2O + Thioredoxin disulfide + dCDP ⇌ CDP + Thioredoxin in the cytoplasm. 2'-Deoxycytidine diphosphate:oxidized-thioredoxin 2'-oxidoreductase, encoded by Cau_ji_chr_0287 or Cau_ji_chr_0296. Included by getKEGGModelForOrganism (using HMMs)
- H2O + Thioredoxin disulfide + dUDP ⇌ UDP + Thioredoxin in the cytoplasm. 2'-Deoxyuridine 5'-diphosphate:oxidized-thioredoxin 2'-oxidoreductase, encoded by Cau_ji_chr_0287 or Cau_ji_chr_0296. Included by getKEGGModelForOrganism (using HMMs)
- H2O + dCMP ⇌ Orthophosphate + Deoxycytidine in the cytoplasm. 2'-deoxycytidine 5'-monophosphate phosphohydrolase, encoded by Cau_ji_chr_1760. Included by getKEGGModelForOrganism (using HMMs)
- ATP + dCMP ⇌ ADP + dCDP in the cytoplasm. ATP:dCMP phosphotransferase, encoded by Cau_ji_chr_4153 or Cau_ji_chr_1727. Included by getKEGGModelForOrganism (using HMMs)
- ATP + dCDP ⇌ ADP + dCTP in the cytoplasm. ATP:dCDP phosphotransferase, encoded by Cau_ji_chr_2179. Included by getKEGGModelForOrganism (using HMMs)
- H2O + 5,6-Dihydrouracil ⇌ 3-Ureidopropionate in the cytoplasm. 5,6-Dihydrouracil amidohydrolase, encoded by Cau_ji_chr_0468. Included by getKEGGModelForOrganism (using HMMs)
- H2O + 3-Ureidopropionate ⇌ CO2 + Ammonia + beta-Alanine in the cytoplasm. 3-ureidopropanoate amidohydrolase, encoded by Cau_ji_chr_4261 or Cau_ji_chr_1035. Included by getKEGGModelForOrganism (using HMMs)
- H2O + (R)-5,6-Dihydrothymine ⇌ (R)-3-Ureidoisobutyrate in the cytoplasm. (R)-5,6-dihydrothymine amidohydrolase, encoded by Cau_ji_chr_0468. Included by getKEGGModelForOrganism (using HMMs)
- H2O + (R)-3-Ureidoisobutyrate ⇌ CO2 + Ammonia + (R)-3-Amino-2-methylpropanoate in the cytoplasm. (R)-3-ureidoisobutyrate amidohydrolase, encoded by Cau_ji_chr_4261 or Cau_ji_chr_1035. Included by getKEGGModelForOrganism (using HMMs)
- H2O + 2',3'-Cyclic UMP ⇌ 3'-UMP in the cytoplasm. 2',3'-Cyclic UMP 3'-nucleotidohydrolase, encoded by Cau_ji_chr_3738. Included by getKEGGModelForOrganism (using HMMs)
- H2O + 2',3'-Cyclic CMP ⇌ 3'-CMP in the cytoplasm. 2',3'-Cyclic CMP 3'-nucleotidohydrolase, encoded by Cau_ji_chr_3738. Included by getKEGGModelForOrganism (using HMMs)
- NAD+ + (R)-5,6-Dihydrothymine ⇌ NADH + H+ + Thymine in the cytoplasm. (R)-5,6-dihydrothymine:NAD+ oxidoreductase, encoded by Cau_ji_chr_4508. Included by getKEGGModelForOrganism (using HMMs)
- H2O + dTMP ⇌ Orthophosphate + Thymidine in the cytoplasm. thymidylate 5'-phosphohydrolase, encoded by Cau_ji_chr_1760. Included by getKEGGModelForOrganism (using HMMs)
- ATP + dTDP ⇌ ADP + dTTP in the cytoplasm. ATP:dTDP phosphotransferase, encoded by Cau_ji_chr_2179. Included by getKEGGModelForOrganism (using HMMs)
- H2O + dTTP ⇌ Diphosphate + dTMP in the cytoplasm. dTTP diphosphohydrolase, encoded by Cau_ji_chr_2251. Included by getKEGGModelForOrganism (using HMMs)
- ATP + dTMP ⇌ ADP + dTDP in the cytoplasm. ATP:dTMP phosphotransferase, encoded by Cau_ji_chr_2269. Included by getKEGGModelForOrganism (using HMMs)
- 5,10-Methylenetetrahydrofolate + dUMP ⇌ dTMP + Dihydrofolate in the cytoplasm. 5,10-Methylenetetrahydrofolate:dUMP C-methyltransferase, encoded by Cau_ji_chr_1438. Included by getKEGGModelForOrganism (using HMMs)
- ATP + dUMP ⇌ ADP + dUDP in the cytoplasm. ATP:dUMP phosphotransferase, encoded by Cau_ji_chr_2269. Included by getKEGGModelForOrganism (using HMMs)
- ATP + dUDP ⇌ ADP + dUTP in the cytoplasm. ATP:dUDP phosphotransferase, encoded by Cau_ji_chr_2179. Included by getKEGGModelForOrganism (using HMMs)
- H2O + dUTP ⇌ Diphosphate + dUMP in the cytoplasm. dUTP nucleotidohydrolase, encoded by Cau_ji_chr_4627 or Cau_ji_chr_0247. Included by getKEGGModelForOrganism (using HMMs)
- H2O + dUMP ⇌ Orthophosphate + Deoxyuridine in the cytoplasm. 2'-deoxyuridine 5'-monophosphate phosphohydrolase, encoded by Cau_ji_chr_1760. Included by getKEGGModelForOrganism (using HMMs)

Genes: Cau_ji_chr_2179, Cau_ji_chr_4153, Cau_ji_chr_1727, Cau_ji_chr_2445, Cau_ji_chr_2251, Cau_ji_chr_1760, Cau_ji_chr_2414, Cau_ji_chr_0548, Cau_ji_chr_3438, Cau_ji_chr_4261, Cau_ji_chr_1035, Cau_ji_chr_0035, Cau_ji_chr_1610, Cau_ji_chr_4508, Cau_ji_chr_1024, Cau_ji_chr_3004, Cau_ji_chr_4022, Cau_ji_chr_2819, Cau_ji_chr_0468, Cau_ji_chr_3005, Cau_ji_chr_0287, Cau_ji_chr_0296, Cau_ji_chr_2269, Cau_ji_chr_4627, Cau_ji_chr_0247, Cau_ji_chr_1438, Cau_ji_chr_3738, Cau_ji_pla_0077, Cau_ji_chr_4419, Cau_ji_chr_4241, Cau_ji_chr_2763, Cau_ji_chr_3399, Cau_ji_chr_3396, Cau_ji_chr_3397, Cau_ji_chr_3398